AGORA 1.03 Acinetobacter johnsonii SH046: Glutamate metabolism
Organism: Acinetobacter johnsonii SH046
10 reactions and 11 genes.

1. glutamate racemase, EC 5.1.1.3
   D-Glutamate ⇌ L-glutamate(1-)  (cytosol)
   Genes: 575586.4.peg.1667

2. Glutamine Synthetase, EC 6.3.1.2
   ATP + L-glutamate(1-) + Ammonium → ADP + L-glutamine + H+ + phosphate  (cytosol)
   Genes: 575586.4.peg.1163

3. glutaminase, EC 1.4.1.13, 1.4.7.1, 3.5.1.2
   L-glutamine + H2O → L-glutamate(1-) + Ammonium  (cytosol)
   Genes: g.2448.peg.194

4. glutamate dehydrogenase (NAD), EC 1.4.1.2, 1.4.1.3, 1.4.1.4
   L-glutamate(1-) + H2O + NAD+ → 2-Oxoglutarate + H+ + NADH + Ammonium  (cytosol)
   Genes: 575586.4.peg.704

5. 4-aminobutyrate transaminase, EC 2.6.1.19
   4-Aminobutanoate + 2-Oxoglutarate → L-glutamate(1-) + Succinic semialdehyde  (cytosol)
   Genes: g.2448.peg.2342

6. glutamate dehydrogenase (NADP), EC 1.4.1.13, 1.4.1.3, 1.4.1.4
   L-glutamate(1-) + H2O + NADP+ ⇌ 2-Oxoglutarate + H+ + NADPH + Ammonium  (cytosol)
   Genes: 575586.4.peg.453 or 575586.4.peg.704

7. L-Glutamate:NADP+ oxidoreductase (transaminating)
   2 L-glutamate(1-) + NADP+ ⇌ 2-Oxoglutarate + L-glutamine + H+ + NADPH  (cytosol)
   Genes: g.2448.peg.1848 and g.2448.peg.1997

8. glutamate synthase (NADPH), EC 1.4.1.13
   2-Oxoglutarate + L-glutamine + H+ + NADPH → 2 L-glutamate(1-) + NADP+  (cytosol)
   Genes: 575586.4.peg.2517 or 575586.4.peg.2518

9. 1-pyrroline-5-carboxylate dehydrogenase, EC 1.2.1.88, 1.5.1.12
   1-Pyrroline-5-carboxylate + 2 H2O + NAD+ → L-glutamate(1-) + H+ + NADH  (cytosol)
   Genes: g.2448.peg.1353

10. 1-pyrroline-5-carboxylate dehydrogenase, EC 1.2.1.88, 1.5.1.12
   L-Glutamate 5-semialdehyde + H2O + NAD+ → L-glutamate(1-) + 2 H+ + NADH  (cytosol)
   Genes: g.2448.peg.1353